O-GLYCAN SYNTHESIS in an organism or community that the file does not name
Subsystem of AUG15_reduced_model_CF_ZeLa_P2_Bio145 (LewisLabUCSD/iCHO3K), a genome-scale metabolic model of an organism or community that the file does not name. It holds 9 reactions and 28 genes.

reaction | equation | compartment | EC | gene rule | PMID
CORE2GTg: Core 2 acetylglucosaminyltransferase, Golgi apparatus | udp-n-acetyl-d-glucosamine + t antigen (core 1) => proton + udp c9h11n2o12p2 + core2 g | Golgi apparatus | 2.4.1.102 | Gcnt1 or Gcnt3 or Gcnt4 | -
CORE3GTg: Core 3 beta-GlcNAc-transferase, Golgi apparatus | udp-n-acetyl-d-glucosamine + tn antigen g => proton + udp c9h11n2o12p2 + core3 g | Golgi apparatus | 2.4.1.147 | B3gnt6 | -
CORE4GTg: Core 4 beta6-GalNAc-transferase, Golgi apparatus | udp-n-acetyl-d-glucosamine + core3 g => proton + udp c9h11n2o12p2 + core4 g | Golgi apparatus | 2.4.1.148 | Gcnt3 | -
CORE6GTg: Core 6 beta-GlcNAc-transferase A, Golgi apparatus | udp-n-acetyl-d-glucosamine + tn antigen g => proton + udp c9h11n2o12p2 + core6 g | Golgi apparatus | - | Gcnt1 | -
N4Tg: N-acetylgalactosamine 4-beta-galactosyltransferase, Golgi apparatus | udpgalactose + core6 g => proton + udp c9h11n2o12p2 + f1alpha | Golgi apparatus | - | B4galt5 | -
GALNTg: GalNAc transferase, Golgi apparatus | udp-n-acetyl-d-galactosamine + protein-linked serine or threonine residue (o-glycosylation site) => proton + udp c9h11n2o12p2 + tn antigen g | Golgi apparatus | - | Galnt6 or Galnt1 or Galnt2 or Galnt13 or Galnt8 or Galnt7 or Galnt15 or Galnt3 or Galnt9 or Galnt10 or Galnt5 or Galnt11 or Galnt12 or LOC100765247 or Galnt14 or Galnt18 or Galnt16 or Galnt17 or Galntl6 | -
N3Tg: N-acetylgalactosamine 3-beta-galactosyltransferase, Golgi apparatus | udpgalactose + tn antigen g => proton + udp c9h11n2o12p2 + t antigen (core 1) | Golgi apparatus | 2.4.1.122 | C1galt1 | -
GLCNCTg: GlcNAc transferase, Golgi apparatus | udp-n-acetyl-d-glucosamine + protein-linked serine or threonine residue (o-glycosylation site) => proton + udp c9h11n2o12p2 + bigg id not found in bigg | Golgi apparatus | - | Eogt or Ogt | -
OGLNA: O-GlcNAcase | h2o + bigg id not found in bigg => protein-linked serine or threonine residue (o-glycosylation site) + n-acetyl-d-glucosamine | Golgi apparatus | - | Oga | -